Vitamin B6 metabolism - Clostridium pasteurianum BC1
KEGG pathway cpas00750
Organism: Clostridium pasteurianum BC1 (Prokaryotes > Bacteria > Clostridia > Clostridium)
Genes are placed on KEGG's reference pathway by orthology. The organism may not use every step.
Class: Metabolism > Metabolism of cofactors and vitamins

[Reactions]
D-Ribose 5-phosphate + D-Glyceraldehyde 3-phosphate + L-Glutamine => Pyridoxal phosphate. D-Ribose 5-phosphate + D-Glyceraldehyde 3-phosphate + L-Glutamine <=> Pyridoxal phosphate + L-Glutamate + 3 H2O + Orthophosphate (R10089, EC 4.3.3.6). Catalysed by pyridoxal 5'-phosphate synthase pdxS subunit: Clopa_2999; pyridoxal 5'-phosphate synthase pdxT subunit: Clopa_2998.
O-Phospho-4-hydroxy-L-threonine => 4-Hydroxy-L-threonine. O-Phospho-4-hydroxy-L-threonine + H2O <=> 4-Hydroxy-L-threonine + Orthophosphate (R05086, EC 4.2.3.1). Catalysed by threonine synthase: Clopa_1149, Clopa_3501.

[Compounds on the reference map, across all species]
Pyridoxal phosphate; L-Glutamine; D-Ribose 5-phosphate; D-Glyceraldehyde 3-phosphate; Succinate semialdehyde; Pyridoxal; Glycolaldehyde; D-Erythrose 4-phosphate; Pyridoxine; Pyridoxamine; Pyridoxine phosphate; Pyridoxamine phosphate; 4-Pyridoxate; 4-Pyridoxolactone; 2-(Acetamidomethylene)succinate; 3-Hydroxy-2-methylpyridine-5-carboxylate; 4-Phospho-D-erythronate; 2-(Hydroxymethyl)-4-oxobutanoate; 3-Hydroxy-2-methylpyridine-4,5-dicarboxylate; 2-(Hydroxymethyl)-3-(acetamidomethylene)succinate; 3-Hydroxy-4-hydroxymethyl-2-methylpyridine-5-carboxylate; 2-Methyl-3-hydroxy-5-formylpyridine-4-carboxylate; Isopyridoxal; 5-Pyridoxolactone; 2-Oxo-3-hydroxy-4-phosphobutanoate; O-Phospho-4-hydroxy-L-threonine; 4-Hydroxy-L-threonine; 2-Amino-3-oxo-4-phosphonooxybutyrate; 3-Amino-2-oxopropyl phosphate

[Modules complete in this genome]
Pyridoxal phosphate biosynthesis, R5P + glyceraldehyde-3P + glutamine => pyridoxal-P (M00916)

[Related pathways]
Glycolysis / Gluconeogenesis; Pentose phosphate pathway; Glyoxylate and dicarboxylate metabolism; Butanoate metabolism; Thiamine metabolism
